# Microbial metabolism in diverse environments - Terrisporobacter vanillatitrophus
KEGG pathway tvt01120
Organism: Terrisporobacter vanillatitrophus (Prokaryotes > Bacteria > Clostridia > Terrisporobacter)
Derived from the reference map by orthology, which does not show that the pathway is active here.
Only part of this genome's gene assignments is listed here.
Class: Pathway map

[Reductive acetyl-CoA pathway (Wood-Ljungdahl pathway) (module M00377, complete in this genome)]
1) CO2 <=> CO. CO + H2O + 2 Oxidized ferredoxin <=> CO2 + 2 Reduced ferredoxin + 2 H+ (R07157, EC 1.2.7.4). Catalysed by anaerobic carbon-monoxide dehydrogenase iron sulfur subunit: padI (TVTCOM_11790); anaerobic carbon-monoxide dehydrogenase catalytic subunit: cooS2 (TVTCOM_05220), cooS1_1 (TVTCOM_11780), cooS1_2 (TVTCOM_16010), acsA (TVTCOM_36200).
2) From the substrate of step 1: CO2 <=> Formate. CO2 + Hydrogen <=> Formate (R12754, EC 1.17.98.5). Catalysed by formate dehydrogenase (hydrogenase) / hydrogen-dependent carbon dioxide reductase: fdhF_1 (TVTCOM_03050); iron hydrogenase HydA2: TVTCOM_03030.
3) Formate + Tetrahydrofolate <=> 10-Formyltetrahydrofolate. Tetrahydrofolate + Formate + ATP <=> ADP + Orthophosphate + 10-Formyltetrahydrofolate (R00943, EC 6.3.4.3). Catalysed by formate--tetrahydrofolate ligase: fhs_1 (TVTCOM_34990), fhs_2 (TVTCOM_36180).
4) 10-Formyltetrahydrofolate <=> 5,10-Methenyltetrahydrofolate. 5,10-Methenyltetrahydrofolate + H2O <=> 10-Formyltetrahydrofolate + H+ (R01655, EC 3.5.4.9). Catalysed by methylenetetrahydrofolate dehydrogenase (NADP+) / methenyltetrahydrofolate cyclohydrolase: folD_1 (TVTCOM_35160), folD_2 (TVTCOM_36160).
5) 5,10-Methenyltetrahydrofolate <=> 5,10-Methylenetetrahydrofolate. 5,10-Methylenetetrahydrofolate + NADP+ <=> 5,10-Methenyltetrahydrofolate + NADPH (R01220, EC 1.5.1.5). Catalysed by methylenetetrahydrofolate dehydrogenase (NADP+) / methenyltetrahydrofolate cyclohydrolase: folD_1, folD_2.
6) 5,10-Methylenetetrahydrofolate <=> 5-Methyltetrahydrofolate. 5-Methyltetrahydrofolate + NAD+ <=> 5,10-Methylenetetrahydrofolate + NADH + H+ (R07168, EC 1.5.1.54). Catalysed by methylenetetrahydrofolate reductase (NADH): metF (TVTCOM_36140).
7) CO + 5-Methyltetrahydrofolate <=> Tetrahydrofolate + Acetyl-CoA. 5-Methyltetrahydrofolate + Co(I) corrinoid protein + H+ <=> Methyl-Co(III) corrinoid protein + Tetrahydrofolate (R02289, EC 2.1.1.258). Catalysed by 5-methyltetrahydrofolate corrinoid/iron sulfur protein methyltransferase: acsE_1 (TVTCOM_21530), acsE_2 (TVTCOM_25940), acsE_3 (TVTCOM_36090). Then: Acetyl-CoA + Co(I) corrinoid protein + H+ <=> CO + Methyl-Co(III) corrinoid protein + CoA (R08433, EC 2.3.1.169). Catalysed by acetyl-CoA synthase: acsB (TVTCOM_36080). Alternatively: Tetrahydrofolate + Acetyl-CoA <=> 5-Methyltetrahydrofolate + CoA + CO (R10243, EC 2.1.1.258, 2.3.1.169). Catalysed by acetyl-CoA decarbonylase/synthase, CODH/ACS complex subunit delta: acsD (TVTCOM_36110); acetyl-CoA decarbonylase/synthase, CODH/ACS complex subunit gamma: acsC (TVTCOM_36100); acetyl-CoA synthase: acsB; 5-methyltetrahydrofolate corrinoid/iron sulfur protein methyltransferase: acsE_1, acsE_2, acsE_3.

[Pentose phosphate pathway, non-oxidative phase, fructose-6P => ribose-5P (module M00007, complete in this genome)]
1) D-Fructose 6-phosphate + D-Glyceraldehyde 3-phosphate <=> D-Erythrose 4-phosphate + D-Xylulose 5-phosphate (R01067, EC 2.2.1.1). Catalysed by transketolase: aptA_1 (TVTCOM_02520), aptB_1 (TVTCOM_02530), aptB_2 (TVTCOM_38770), aptA_2 (TVTCOM_38780).
2) D-Erythrose 4-phosphate + D-Fructose 6-phosphate <=> Sedoheptulose 7-phosphate + D-Glyceraldehyde 3-phosphate. Sedoheptulose 7-phosphate + D-Glyceraldehyde 3-phosphate <=> D-Erythrose 4-phosphate + D-Fructose 6-phosphate (R08575, EC 2.2.1.2). Catalysed by transaldolase: tal_1 (TVTCOM_13940), tal_2 (TVTCOM_26280), tal_3 (TVTCOM_38760).
3) Sedoheptulose 7-phosphate + D-Glyceraldehyde 3-phosphate <=> D-Ribose 5-phosphate + D-Xylulose 5-phosphate (R01641, EC 2.2.1.1). Catalysed by transketolase: aptA_1, aptB_1, aptB_2, aptA_2.
4) D-Xylulose 5-phosphate <=> D-Ribulose 5-phosphate. D-Ribulose 5-phosphate <=> D-Xylulose 5-phosphate (R01529, EC 5.1.3.1). Catalysed by ribulose-phosphate 3-epimerase: rpe (TVTCOM_29020).
5) D-Ribulose 5-phosphate <=> D-Ribose 5-phosphate. D-Ribose 5-phosphate <=> D-Ribulose 5-phosphate (R01056, EC 5.3.1.6). Catalysed by ribose 5-phosphate isomerase B: ywlF (TVTCOM_02360).

[Phosphate acetyltransferase-acetate kinase pathway, acetyl-CoA => acetate (module M00579, complete in this genome)]
1) Acetyl-CoA <=> Acetyl phosphate. Acetyl-CoA + Orthophosphate <=> CoA + Acetyl phosphate (R00230, EC 2.3.1.8). Catalysed by putative phosphotransacetylase: pduL_1 (TVTCOM_08550), pduL_2 (TVTCOM_10900).
2) Acetyl phosphate <=> Acetate. ATP + Acetate <=> ADP + Acetyl phosphate (R00315, EC 2.7.2.1). Catalysed by acetate kinase: ackA (TVTCOM_28830).

[Reductive pentose phosphate cycle (Calvin cycle) (module M00165, partly present)]
1) CO2 + D-Ribulose 1,5-bisphosphate <=> 3-Phospho-D-glycerate. Reaction R00024.
2) 3-Phospho-D-glycerate <=> 3-Phospho-D-glyceroyl phosphate. ATP + 3-Phospho-D-glycerate <=> ADP + 3-Phospho-D-glyceroyl phosphate (R01512, EC 2.7.2.3). Catalysed by phosphoglycerate kinase: pgk (TVTCOM_04630).
3) 3-Phospho-D-glyceroyl phosphate <=> D-Glyceraldehyde 3-phosphate. D-Glyceraldehyde 3-phosphate + Orthophosphate + NAD+ <=> 3-Phospho-D-glyceroyl phosphate + NADH + H+ (R01061, EC 1.2.1.12). Catalysed by glyceraldehyde 3-phosphate dehydrogenase (phosphorylating): gap_1 (TVTCOM_04620).
4) D-Glyceraldehyde 3-phosphate <=> Glycerone phosphate (R01015, EC 5.3.1.1). Catalysed by triosephosphate isomerase (TIM): tpiA (TVTCOM_04640).
5) D-Glyceraldehyde 3-phosphate + Glycerone phosphate <=> D-Fructose 1,6-bisphosphate. D-Fructose 1,6-bisphosphate <=> Glycerone phosphate + D-Glyceraldehyde 3-phosphate (R01068, EC 4.1.2.13). Catalysed by fructose-bisphosphate aldolase, class II: ydjI (TVTCOM_06370), fba (TVTCOM_36850).
6) D-Fructose 1,6-bisphosphate <=> D-Fructose 6-phosphate. D-Fructose 1,6-bisphosphate + H2O <=> D-Fructose 6-phosphate + Orthophosphate (R00762, EC 3.1.3.11). Catalysed by fructose-1,6-bisphosphatase II: glpX (TVTCOM_02270); fructose-1,6-bisphosphatase III: fbp (TVTCOM_10970).
7) D-Fructose 6-phosphate + D-Glyceraldehyde 3-phosphate <=> D-Erythrose 4-phosphate + D-Xylulose 5-phosphate. Reaction R01067 (aptA_1, aptB_1, aptB_2, aptA_2), as in step 1 of module M00007.
8) D-Erythrose 4-phosphate + Glycerone phosphate <=> Sedoheptulose 1,7-bisphosphate. Sedoheptulose 1,7-bisphosphate <=> Glycerone phosphate + D-Erythrose 4-phosphate (R01829, EC 4.1.2.13). Catalysed by fructose-bisphosphate aldolase, class II: ydjI, fba.
9) From the product of step 7: D-Erythrose 4-phosphate + D-Fructose 6-phosphate <=> Sedoheptulose 7-phosphate + D-Glyceraldehyde 3-phosphate. Reaction R08575 (tal_1, tal_2, tal_3), as in step 2 of module M00007.
10) From the product of step 8: Sedoheptulose 1,7-bisphosphate <=> Sedoheptulose 7-phosphate. Reaction R01845.
11) Sedoheptulose 7-phosphate + D-Glyceraldehyde 3-phosphate <=> D-Ribose 5-phosphate + D-Xylulose 5-phosphate. Reaction R01641 (aptA_1, aptB_1, aptB_2, aptA_2), as in step 3 of module M00007.
12) D-Ribose 5-phosphate <=> D-Ribulose 5-phosphate. Reaction R01056 (ywlF), as in step 5 of module M00007.
13) From the product of step 11: D-Xylulose 5-phosphate <=> D-Ribulose 5-phosphate. Reaction R01529 (rpe), as in step 4 of module M00007.
14) D-Ribulose 5-phosphate <=> D-Ribulose 1,5-bisphosphate. Reaction R01523.

[Pentose phosphate pathway (Pentose phosphate cycle) (module M00004, partly present)]
1) beta-D-Glucose 6-phosphate <=> D-Glucono-1,5-lactone 6-phosphate. Reaction R02736 or R10907.
2) D-Glucono-1,5-lactone 6-phosphate <=> 6-Phospho-D-gluconate. Reaction R02035.
3) 6-Phospho-D-gluconate <=> D-Ribulose 5-phosphate. Reaction R01528 or R10221.
4) D-Ribulose 5-phosphate <=> D-Xylulose 5-phosphate. Reaction R01529 (rpe), as in step 4 of module M00007.
5) From the product of step 3: D-Ribulose 5-phosphate <=> D-Ribose 5-phosphate. Reaction R01056 (ywlF), as in step 5 of module M00007.
6) D-Ribose 5-phosphate + D-Xylulose 5-phosphate <=> Sedoheptulose 7-phosphate + D-Glyceraldehyde 3-phosphate. Reaction R01641 (aptA_1, aptB_1, aptB_2, aptA_2), as in step 3 of module M00007.
7) Sedoheptulose 7-phosphate + D-Glyceraldehyde 3-phosphate <=> D-Erythrose 4-phosphate + D-Fructose 6-phosphate. Reaction R08575 (tal_1, tal_2, tal_3), as in step 2 of module M00007.
8) D-Erythrose 4-phosphate + D-Xylulose 5-phosphate <=> D-Fructose 6-phosphate + D-Glyceraldehyde 3-phosphate. Reaction R01067 (aptA_1, aptB_1, aptB_2, aptA_2), as in step 1 of module M00007.
9) D-Fructose 6-phosphate <=> alpha-D-Glucose 6-phosphate. alpha-D-Glucose 6-phosphate <=> D-Fructose 6-phosphate (R13199, EC 5.3.1.9). Catalysed by glucose-6-phosphate isomerase: pgi (TVTCOM_03690).
10) alpha-D-Glucose 6-phosphate <=> beta-D-Glucose 6-phosphate (R02739, EC 5.3.1.9). Catalysed by glucose-6-phosphate isomerase: pgi.

[Galacturonate degradation, bacteria, galacturonate => pyruvate + glyceraldehyde-3P (module M00631, partly present)]
1) D-Galacturonate <=> D-Tagaturonate. Reaction R01983.
2) D-Tagaturonate <=> D-Altronate. D-Altronate + NAD+ <=> D-Tagaturonate + NADH + H+ (R02555, EC 1.1.1.58). Catalysed by tagaturonate reductase: uxaB (TVTCOM_09900).
3) D-Altronate <=> 2-Dehydro-3-deoxy-D-gluconate. D-Altronate <=> 2-Dehydro-3-deoxy-D-gluconate + H2O (R01540, EC 4.2.1.7). Catalysed by altronate hydrolase: uxaA (TVTCOM_09890).
4) 2-Dehydro-3-deoxy-D-gluconate <=> 2-Dehydro-3-deoxy-6-phospho-D-gluconate. ATP + 2-Dehydro-3-deoxy-D-gluconate <=> ADP + 2-Dehydro-3-deoxy-6-phospho-D-gluconate (R01541, EC 2.7.1.45). Catalysed by 2-dehydro-3-deoxygluconokinase: kdgK (TVTCOM_09970).
5) 2-Dehydro-3-deoxy-6-phospho-D-gluconate <=> Pyruvate + D-Glyceraldehyde 3-phosphate. 2-Dehydro-3-deoxy-6-phospho-D-gluconate <=> D-Glyceraldehyde 3-phosphate + Pyruvate (R05605, EC 4.1.2.14). Catalysed by 2-dehydro-3-deoxyphosphogluconate aldolase / (4S)-4-hydroxy-2-oxoglutarate aldolase: kdgA (TVTCOM_09960).

[Further reactions]
- Acetyl-CoA <=> Malonyl-CoA. ATP + Acetyl-CoA + HCO3- <=> ADP + Orthophosphate + Malonyl-CoA (R00742, EC 6.4.1.2). Catalysed by acetyl-CoA carboxylase, biotin carboxylase subunit: accC_1 (TVTCOM_05550), accC_2 (TVTCOM_29850); acetyl-CoA carboxylase carboxyl transferase subunit beta: accD (TVTCOM_05560).
- Fumarate <=> (S)-Malate. (S)-Malate <=> Fumarate + H2O (R01082, EC 4.2.1.2). Catalysed by fumarate hydratase subunit alpha: ttdA (TVTCOM_09030); fumarate hydratase subunit beta: fumB (TVTCOM_09040).
- 2-Hydroxymuconate <=> gamma-Oxalocrotonate (R03966, EC 5.3.2.6). Catalysed by 4-oxalocrotonate tautomerase: pptA (TVTCOM_19990).
- Acetaldehyde <=> Acetyl-CoA. Acetaldehyde + CoA + NAD+ <=> Acetyl-CoA + NADH + H+ (R00228, EC 1.2.1.10). Catalysed by acetaldehyde dehydrogenase / alcohol dehydrogenase: adhE_1 (TVTCOM_05440), adhE_2 (TVTCOM_30030), adhE_3 (TVTCOM_30090).
- 2-Hydroxy-5-methyl-cis,cis-muconate <=> 2-Oxo-5-methyl-cis-muconate (R05389, EC 5.3.2.6). Catalysed by 4-oxalocrotonate tautomerase: pptA.
- Acetyl-CoA <=> Pyruvate. 2 Reduced ferredoxin + Acetyl-CoA + CO2 + 2 H+ <=> 2 Oxidized ferredoxin + Pyruvate + CoA (R01196, EC 1.2.7.1, 1.2.7.11). Catalysed by pyruvate ferredoxin oxidoreductase beta subunit: porB (TVTCOM_25810); 2-oxoglutarate/2-oxoacid ferredoxin oxidoreductase subunit alpha: korA (TVTCOM_37880); 2-oxoglutarate/2-oxoacid ferredoxin oxidoreductase subunit beta: korB (TVTCOM_37870).
- Pyruvate <=> Phosphoenolpyruvate. ATP + Pyruvate + Orthophosphate <=> AMP + Phosphoenolpyruvate + Diphosphate (R00206, EC 2.7.9.1). Catalysed by pyruvate, orthophosphate dikinase: ppdK (TVTCOM_31310).
- Pyruvate <=> Oxaloacetate. ATP + Pyruvate + HCO3- <=> ADP + Orthophosphate + Oxaloacetate (R00344, EC 6.4.1.1). Catalysed by pyruvate carboxylase: pycA (TVTCOM_00860).
- Succinyl-CoA <=> 2-Oxoglutarate. 2 Reduced ferredoxin + Succinyl-CoA + CO2 + 2 H+ <=> 2 Oxidized ferredoxin + 2-Oxoglutarate + CoA (R01197, EC 1.2.7.11, 1.2.7.3). Catalysed by 2-oxoglutarate/2-oxoacid ferredoxin oxidoreductase subunit alpha: korA; 2-oxoglutarate/2-oxoacid ferredoxin oxidoreductase subunit beta: korB; 2-oxoglutarate ferredoxin oxidoreductase subunit delta: rsxB_11 (TVTCOM_37890).
- 2-Oxoglutarate <=> L-Glutamate. L-Glutamate + NADP+ + H2O <=> 2-Oxoglutarate + Ammonia + NADPH + H+ (R00248, EC 1.4.1.13, 1.4.1.4). Catalysed by glutamate dehydrogenase (NADP+): gdh_2 (TVTCOM_37570); glutamate synthase (NADPH) small chain: gltD_1 (TVTCOM_33690).
- L-Glutamate <=> L-threo-3-Methylaspartate. L-threo-3-Methylaspartate <=> L-Glutamate (R00262, EC 5.4.99.1). Catalysed by methylaspartate mutase sigma subunit: glmS_2 (TVTCOM_20040); methylaspartate mutase epsilon subunit: glmE (TVTCOM_20060).
- Glycine <=> L-Serine. 5,10-Methylenetetrahydrofolate + Glycine + H2O <=> Tetrahydrofolate + L-Serine (R00945, EC 2.1.2.1). Catalysed by glycine hydroxymethyltransferase: glyA_1 (TVTCOM_05650), glyA_2 (TVTCOM_15350), glyA_3 (TVTCOM_30050).
- 2-Phospho-D-glycerate <=> Phosphoenolpyruvate. 2-Phospho-D-glycerate <=> Phosphoenolpyruvate + H2O (R00658, EC 4.2.1.11). Catalysed by enolase 1/2/3: eno (TVTCOM_04660).
- Acetyl-CoA <=> 5-Methyl-5,6,7,8-tetrahydromethanopterin. Acetyl-CoA + 5,6,7,8-Tetrahydromethanopterin <=> CoA + 5-Methyl-5,6,7,8-tetrahydromethanopterin + CO (R09096). Catalysed by acetyl-CoA decarbonylase/synthase, CODH/ACS complex subunit delta: acsD; acetyl-CoA decarbonylase/synthase, CODH/ACS complex subunit gamma: acsC.
- L-Aspartate <=> 4-Phospho-L-aspartate. ATP + L-Aspartate <=> ADP + 4-Phospho-L-aspartate (R00480, EC 2.7.2.4). Catalysed by aspartate kinase: lysC_1 (TVTCOM_20190), lysC_2 (TVTCOM_27000).
- 4-Phospho-L-aspartate <=> L-Aspartate 4-semialdehyde. L-Aspartate 4-semialdehyde + Orthophosphate + NADP+ <=> 4-Phospho-L-aspartate + NADPH + H+ (R02291, EC 1.2.1.11). Catalysed by aspartate-semialdehyde dehydrogenase: asd2 (TVTCOM_04220), asd (TVTCOM_27680).
- D-Fructose 6-phosphate <=> D-Fructose 1,6-bisphosphate. ATP + D-Fructose 6-phosphate <=> ADP + D-Fructose 1,6-bisphosphate (R00756, EC 2.7.1.11). Catalysed by 6-phosphofructokinase 1: pfkA (TVTCOM_03140).
- Sulfite <=> Hydrogen sulfide. Hydrogen sulfide + 3 NADP+ + 3 H2O <=> Sulfite + 3 NADPH + 3 H+ (R00858, EC 1.8.1.2). Catalysed by anaerobic sulfite reductase subunit C: asrC_2 (TVTCOM_23460); anaerobic sulfite reductase subunit A: asrA_2 (TVTCOM_23480); anaerobic sulfite reductase subunit B: asrB_2 (TVTCOM_23470).
- CO <=> Acetyl-CoA. Acetyl-CoA + Tetrahydrosarcinapterin <=> CoA + 5-Methyl-H4SPT + CO (R10219). Catalysed by acetyl-CoA decarbonylase/synthase, CODH/ACS complex subunit delta: acsD; acetyl-CoA decarbonylase/synthase, CODH/ACS complex subunit gamma: acsC.
- Pyruvate <=> Phosphoenolpyruvate. ATP + Pyruvate <=> ADP + Phosphoenolpyruvate (R00200, EC 2.7.1.40). Catalysed by pyruvate kinase: pyk_1 (TVTCOM_03150), pyk_2 (TVTCOM_04670).
- Pyruvate <=> Acetyl-CoA. Pyruvate + CoA + NAD+ <=> Acetyl-CoA + CO2 + NADH + H+ (R00209, EC 1.2.1.104). Catalysed by dihydrolipoyl dehydrogenase: lpdA (TVTCOM_36130); pyruvate dehydrogenase E2 component (dihydrolipoyllysine-residue acetyltransferase): pdhC (TVTCOM_18820).
- Pyruvate <=> Acetyl-CoA. Acetyl-CoA + Formate <=> CoA + Pyruvate (R00212, EC 2.3.1.54). Catalysed by formate C-acetyltransferase: pflB_1 (TVTCOM_14330), pflB_2 (TVTCOM_35900).
- L-Glutamate <=> L-Glutamine. 2 L-Glutamate + NADP+ <=> L-Glutamine + 2-Oxoglutarate + NADPH + H+ (R00114, EC 1.4.1.13). Catalysed by glutamate synthase (NADPH) small chain: gltD_1.
- 2-Oxoglutarate <=> Succinyl-CoA. 2-Oxoglutarate + CoA + NAD+ <=> Succinyl-CoA + CO2 + NADH + H+ (R08549, EC 1.2.1.105). Catalysed by dihydrolipoyl dehydrogenase: lpdA.
- L-Glutamyl-tRNA(Glu) <=> (S)-4-Amino-5-oxopentanoate. L-Glutamyl-tRNA(Glu) + NADPH + H+ <=> (S)-4-Amino-5-oxopentanoate + tRNA(Glu) + NADP+ (R04109, EC 1.2.1.70). Catalysed by glutamyl-tRNA reductase: hemA (TVTCOM_06810).
- 5-Aminolevulinate <=> Porphobilinogen. 2 5-Aminolevulinate <=> Porphobilinogen + 2 H2O (R00036, EC 4.2.1.24). Catalysed by porphobilinogen synthase: hemB (TVTCOM_07000).
- Porphobilinogen <=> Hydroxymethylbilane. 4 Porphobilinogen + H2O <=> Hydroxymethylbilane + 4 Ammonia (R00084, EC 2.5.1.61). Catalysed by hydroxymethylbilane synthase: hemC (TVTCOM_06980).
- Hydroxymethylbilane <=> Uroporphyrinogen III. Hydroxymethylbilane <=> Uroporphyrinogen III + H2O (R03165, EC 4.2.1.75). Catalysed by uroporphyrinogen III methyltransferase / synthase: nasF (TVTCOM_06990).
- Uroporphyrinogen III <=> Precorrin 2. 2 S-Adenosyl-L-methionine + Uroporphyrinogen III <=> 2 S-Adenosyl-L-homocysteine + Precorrin 2 (R03194, EC 2.1.1.107). Catalysed by uroporphyrinogen III methyltransferase / synthase: nasF.
- Isocitrate <=> 2-Oxoglutarate. Isocitrate + NAD+ <=> 2-Oxoglutarate + CO2 + NADH + H+ (R00709, EC 1.1.1.41). Catalysed by isocitrate dehydrogenase (NAD+): icd (TVTCOM_20280).
- Glycerone phosphate <=> Methylglyoxal. Glycerone phosphate <=> Methylglyoxal + Orthophosphate (R01016, EC 4.2.3.3). Catalysed by methylglyoxal synthase: mgsA (TVTCOM_32160).
- D-Ribose 5-phosphate <=> 5-Phospho-alpha-D-ribose 1-diphosphate. ATP + D-Ribose 5-phosphate <=> AMP + 5-Phospho-alpha-D-ribose 1-diphosphate (R01049, EC 2.7.6.1). Catalysed by ribose-phosphate pyrophosphokinase: prs (TVTCOM_02070).
- Glutaconyl-1-CoA <=> Crotonoyl-CoA. Glutaconyl-1-CoA <=> Crotonoyl-CoA + CO2 (R03028, EC 1.3.8.6, 7.2.4.5). Catalysed by carboxybiotin decarboxylase: gcdB (TVTCOM_08160); glutaconyl-CoA/methylmalonyl-CoA decarboxylase subunit gamma: cfiA (TVTCOM_08150).
- L-Serine <=> O-Acetyl-L-serine. L-Serine + Acetyl-CoA <=> O-Acetyl-L-serine + CoA (R00586, EC 2.3.1.30). Catalysed by serine O-acetyltransferase: cysE (TVTCOM_23860).
- Hydrogen sulfide + O-Acetyl-L-serine <=> Acetate + L-Cysteine. O-Acetyl-L-serine + Hydrogen sulfide <=> L-Cysteine + Acetate (R00897, EC 2.5.1.47). Catalysed by cysteine synthase: cysK (TVTCOM_23870).
- L-Serine <=> 5,10-Methylenetetrahydromethanopterin. L-Serine + 5,6,7,8-Tetrahydromethanopterin <=> 5,10-Methylenetetrahydromethanopterin + Glycine + H2O (R09099, EC 2.1.2.1). Catalysed by glycine hydroxymethyltransferase: glyA_1, glyA_2, glyA_3.
- 2-Phospho-D-glycerate <=> 3-Phospho-D-glycerate (R01518, EC 5.4.2.12). Catalysed by 2,3-bisphosphoglycerate-independent phosphoglycerate mutase: gpmI (TVTCOM_04650).
- alpha-D-Glucose 6-phosphate <=> beta-D-Fructose 6-phosphate (R02740, EC 5.3.1.9). Catalysed by glucose-6-phosphate isomerase: pgi.
- Formate <=> CO2. Formate + NAD+ <=> H+ + CO2 + NADH (R00519, EC 1.17.1.9). Catalysed by formate dehydrogenase major subunit: napA (TVTCOM_20640).
- L-Aspartate 4-semialdehyde <=> (2S,4S)-4-Hydroxy-2,3,4,5-tetrahydrodipicolinate. L-Aspartate 4-semialdehyde + Pyruvate <=> (2S,4S)-4-Hydroxy-2,3,4,5-tetrahydrodipicolinate + H2O (R10147, EC 4.3.3.7). Catalysed by 4-hydroxy-tetrahydrodipicolinate synthase: dapA_1 (TVTCOM_04210).
- 3'-Phosphoadenylyl sulfate <=> Adenylyl sulfate. 3'-Phosphoadenylyl sulfate + H2O <=> Adenylyl sulfate + Orthophosphate (R00508, EC 3.1.3.7). Catalysed by bifunctional oligoribonuclease and PAP phosphatase NrnA: nrnA (TVTCOM_27090).
- Hydrogen sulfide <=> Sulfite. Sulfite + 3 NADH + 3 H+ <=> Hydrogen sulfide + 3 NAD+ + 3 H2O (R10146). Catalysed by anaerobic sulfite reductase subunit C: asrC_2; anaerobic sulfite reductase subunit A: asrA_2; anaerobic sulfite reductase subunit B: asrB_2.
- Hydrogen sulfide <=> Sulfur. Hydrogen sulfide + NAD+ <=> Sulfur + NADH + H+ (R10419, EC 1.8.1.18). Catalysed by CoA-dependent NAD(P)H sulfur oxidoreductase: npr (TVTCOM_34910).
- Hydrogen sulfide <=> Sulfur. Hydrogen sulfide + NADP+ <=> Sulfur + NADPH + H+ (R10438, EC 1.8.1.18). Catalysed by CoA-dependent NAD(P)H sulfur oxidoreductase: npr.
- Thiosulfate <=> Sulfite. Thiosulfate + Cyanide ion <=> Sulfite + Thiocyanate (R01931, EC 2.8.1.1). Catalysed by thiosulfate/3-mercaptopyruvate sulfurtransferase: sseB (TVTCOM_21310).
- D-Glucose 1-phosphate <=> UDP-glucose. UTP + D-Glucose 1-phosphate <=> Diphosphate + UDP-glucose (R00289, EC 2.7.7.9). Catalysed by UTP--glucose-1-phosphate uridylyltransferase: gtaB_1 (TVTCOM_02240).
- O-Phospho-L-serine <=> L-Serine. O-Phospho-L-serine + H2O <=> L-Serine + Orthophosphate (R00582, EC 3.1.3.3). Catalysed by phosphoserine phosphatase: pspA_3 (TVTCOM_21150).
- Ethanol <=> Acetaldehyde. Ethanol + NAD+ <=> Acetaldehyde + NADH + H+ (R00754, EC 1.1.1.1). Catalysed by acetaldehyde dehydrogenase / alcohol dehydrogenase: adhE_1, adhE_2, adhE_3.
- D-Fructose 1-phosphate <=> Glycerone phosphate. D-Fructose 1-phosphate <=> Glycerone phosphate + D-Glyceraldehyde (R02568, EC 4.1.2.13). Catalysed by fructose-bisphosphate aldolase, class II: ydjI, fba.
- alpha-D-Glucose <=> beta-D-Glucose (R01602, EC 5.1.3.3). Catalysed by aldose 1-epimerase: mro (TVTCOM_32930).
- beta-D-Glucose <=> beta-D-Glucose 6-phosphate. ATP + beta-D-Glucose <=> ADP + beta-D-Glucose 6-phosphate (R01600, EC 2.7.1.2). Catalysed by glucokinase: glcK (TVTCOM_07620).
- alpha-D-Glucose <=> alpha-D-Glucose 6-phosphate. ATP + alpha-D-Glucose <=> ADP + alpha-D-Glucose 6-phosphate (R01786, EC 2.7.1.2). Catalysed by glucokinase: glcK.
- D-Glucose 1-phosphate <=> alpha-D-Glucose 6-phosphate (R00959, EC 5.4.2.2). Catalysed by phosphoglucomutase: pgcA (TVTCOM_24570).
- Butanal <=> Butanoyl-CoA. Butanal + CoA + NAD+ <=> Butanoyl-CoA + NADH + H+ (R01172, EC 1.2.1.10). Catalysed by acetaldehyde dehydrogenase / alcohol dehydrogenase: adhE_1, adhE_2, adhE_3.
- L-Homoserine <=> O-Phospho-L-homoserine. ATP + L-Homoserine <=> ADP + O-Phospho-L-homoserine (R01771, EC 2.7.1.39). Catalysed by homoserine kinase: thrB (TVTCOM_19760).
- O-Phospho-L-homoserine <=> L-Threonine. O-Phospho-L-homoserine + H2O <=> L-Threonine + Orthophosphate (R01466, EC 4.2.3.1). Catalysed by threonine synthase: thrC (TVTCOM_19770).
- L-Threonine <=> Glycine. L-Threonine <=> Glycine + Acetaldehyde (R00751, EC 4.1.2.48). Catalysed by threonine aldolase: ltaE (TVTCOM_21230).
- L-Homoserine <=> L-Aspartate 4-semialdehyde. L-Homoserine + NAD+ <=> L-Aspartate 4-semialdehyde + NADH + H+ (R01773, EC 1.1.1.3). Catalysed by homoserine dehydrogenase: hom_2 (TVTCOM_24540).
- L-Homoserine <=> L-Aspartate 4-semialdehyde. L-Homoserine + NADP+ <=> L-Aspartate 4-semialdehyde + NADPH + H+ (R01775, EC 1.1.1.3). Catalysed by homoserine dehydrogenase: hom_2.
- L-Homoserine <=> O-Succinyl-L-homoserine. Succinyl-CoA + L-Homoserine <=> CoA + O-Succinyl-L-homoserine (R01777, EC 2.3.1.46). Catalysed by homoserine O-succinyltransferase/O-acetyltransferase: metAA1 (TVTCOM_29810).
- (S)-Lactate <=> Pyruvate. (S)-Lactate + NAD+ <=> Pyruvate + NADH + H+ (R00703, EC 1.1.1.27). Catalysed by L-lactate dehydrogenase: ldh1 (TVTCOM_19920), ldh (TVTCOM_32950).
- LL-2,6-Diaminoheptanedioate <=> meso-2,6-Diaminoheptanedioate (R02735, EC 5.1.1.7). Catalysed by diaminopimelate epimerase: dapF_2 (TVTCOM_29170).
- meso-2,6-Diaminoheptanedioate <=> L-Lysine. meso-2,6-Diaminoheptanedioate <=> L-Lysine + CO2 (R00451, EC 4.1.1.20). Catalysed by diaminopimelate decarboxylase: lysA_1 (TVTCOM_20200), btrK (TVTCOM_24790).
- D-Fructose <=> D-Fructose 1-phosphate. Protein N(pi)-phospho-L-histidine + D-Fructose <=> Protein histidine + D-Fructose 1-phosphate (R03232, EC 2.7.1.202). Catalysed by fructose PTS system EIIBC or EIIC component: fruA (TVTCOM_12770).
- D-Allose 6-phosphate <=> D-Allulose 6-phosphate (R09030, EC 5.3.1.6). Catalysed by ribose 5-phosphate isomerase B: ywlF.
- 2,3,4,5-Tetrahydrodipicolinate <=> (2S,4S)-4-Hydroxy-2,3,4,5-tetrahydrodipicolinate. 2,3,4,5-Tetrahydrodipicolinate + NAD+ + H2O <=> (2S,4S)-4-Hydroxy-2,3,4,5-tetrahydrodipicolinate + NADH + H+ (R04198, EC 1.17.1.8). Catalysed by 4-hydroxy-tetrahydrodipicolinate reductase: dapB_1 (TVTCOM_04200), dapB_2 (TVTCOM_17270).
- 2,3,4,5-Tetrahydrodipicolinate <=> (2S,4S)-4-Hydroxy-2,3,4,5-tetrahydrodipicolinate. 2,3,4,5-Tetrahydrodipicolinate + NADP+ + H2O <=> (2S,4S)-4-Hydroxy-2,3,4,5-tetrahydrodipicolinate + NADPH + H+ (R04199, EC 1.17.1.8). Catalysed by 4-hydroxy-tetrahydrodipicolinate reductase: dapB_1, dapB_2.
- 2,3,4,5-Tetrahydrodipicolinate <=> N-Succinyl-2-L-amino-6-oxoheptanedioate. Succinyl-CoA + 2,3,4,5-Tetrahydrodipicolinate + H2O <=> CoA + N-Succinyl-2-L-amino-6-oxoheptanedioate (R04365, EC 2.3.1.117). Catalysed by 2,3,4,5-tetrahydropyridine-2,6-dicarboxylate N-succinyltransferase: dapH_1 (TVTCOM_04190).
- Chloroacetic acid <=> Glycolate. Chloroacetic acid + H2O <=> Glycolate + Hydrochloric acid (R05287, EC 3.8.1.2). Catalysed by 2-haloacid dehalogenase: yjjG (TVTCOM_16550).
- trans-3-Chloro-2-propene-1-ol <=> trans-3-Chloroallyl aldehyde. trans-3-Chloro-2-propene-1-ol + NAD+ <=> trans-3-Chloroallyl aldehyde + NADH + H+ (R05233, EC 1.1.1.1). Catalysed by acetaldehyde dehydrogenase / alcohol dehydrogenase: adhE_1, adhE_2, adhE_3.
- cis-3-Chloro-2-propene-1-ol <=> cis-3-Chloroallyl aldehyde. cis-3-Chloro-2-propene-1-ol + NAD+ <=> cis-3-Chloroallyl aldehyde + NADH + H+ (R05234, EC 1.1.1.1). Catalysed by acetaldehyde dehydrogenase / alcohol dehydrogenase: adhE_1, adhE_2, adhE_3.
- 1-Hydroxymethylnaphthalene <=> 1-Naphthaldehyde. 1-Hydroxymethylnaphthalene + NAD+ <=> 1-Naphthaldehyde + NADH + H+ (R06917, EC 1.1.1.1). Catalysed by acetaldehyde dehydrogenase / alcohol dehydrogenase: adhE_1, adhE_2, adhE_3.
- (2-Naphthyl)methanol <=> 2-Naphthaldehyde. (2-Naphthyl)methanol + NAD+ <=> 2-Naphthaldehyde + NADH + H+ (R06927, EC 1.1.1.1). Catalysed by acetaldehyde dehydrogenase / alcohol dehydrogenase: adhE_1, adhE_2, adhE_3.
- 2,4-Diamino-6-nitrotoluene <=> 2,4-Diamino-6-hydroxylaminotoluene (R08034, EC 1.2.7.1, 1.2.7.4). Catalysed by pyruvate ferredoxin oxidoreductase beta subunit: porB; anaerobic carbon-monoxide dehydrogenase iron sulfur subunit: padI; anaerobic carbon-monoxide dehydrogenase catalytic subunit: cooS2, cooS1_1, cooS1_2, acsA.

[Modules complete in this genome]
- Reductive acetyl-CoA pathway (Wood-Ljungdahl pathway) (M00377)
- Pentose phosphate pathway, non-oxidative phase, fructose-6P => ribose-5P (M00007)
- Phosphate acetyltransferase-acetate kinase pathway, acetyl-CoA => acetate (M00579)
- Sulfur reduction, sulfur => sulfide (M00986)
